Vitamin B6 metabolism in Methylocystis bryophila
Subsystem of mbry_add_from_modelseed_222 (xinlia/BuildGEM), a genome-scale metabolic model of Methylocystis bryophila. It holds 9 reactions.
The model file names no subsystems; reactions are grouped by the subsystem or pathway that their identifiers have in BiGG, VMH, KEGG or MetaCyc, so a group may be only a fragment of its pathway.

- PM + H2O + O2 <=> Pyridoxal + NH3 + H2O2 in the cytosol. Pyridoxamine:oxygen oxidoreductase (deaminating) (EC 1.4.3.5), no gene assigned.
- Pyridoxol + NADP <=> NADPH + H+ + Pyridoxal in the cytosol. Pyridoxine:NADP+ 4-oxidoreductase (EC 1.1.1.65), no gene assigned.
- O2 + Pyridoxol <=> H2O2 + Pyridoxal in the cytosol. Pyridoxine:oxygen oxidoreductase (deaminating) (EC 1.1.3.12, 1.4.3.5), no gene assigned.
- Pyridoxamine phosphate + H2O + O2 => Pyridoxal phosphate + NH3 + H2O2 in the cytosol. Pyridoxamine-5'-phosphate:oxygen oxidoreductase (deaminating) (EC 1.4.3.5), no gene assigned.
- 4-(Phosphonooxy)-threonine + H2O => 4-Hydroxy-L-threonine + Phosphate in the cytosol. O-Phospho-4-hydroxy-L-threonine phospho-lyase (adding water) (EC 4.2.3.1), no gene assigned.
- NAD + 4-(Phosphonooxy)-threonine => 2-Amino-3-oxo-4-phosphonooxybutyrate + NADH + H+ in the cytosol. NAD-dependent threonine 4-phosphate dehydrogenase (EC 1.1.1.262), no gene assigned.
- 2-Oxoglutarate + 4-(Phosphonooxy)-threonine <=> 2-Oxo-3-hydroxy-4-phosphobutanoate + L-Glutamate in the cytosol. O-Phospho-4-hydroxy-L-threonine:2-oxoglutarate aminotransferase (EC 2.6.1.52), no gene assigned.
- 3-Amino-2-oxopropyl phosphate + 1-deoxy-D-xylulose5-phosphate => 2 H2O + Phosphate + H+ + Pyridoxine phosphate in the cytosol. pyridoxine 5'-phosphate synthase (EC 2.6.99.2), no gene assigned.
- Pyridoxine phosphate + O2 => Pyridoxal phosphate + H2O2 in the cytosol. Pyridoxine 5-phosphate:oxygen oxidoreductase (deaminating) (EC 1.4.3.5), no gene assigned.